# Cardiolipin Biosynthesis CL(15:0/18:2(9Z,11Z)/19:0/a-25:0) (SMP0299955, PW305598)

Organism: Mus musculus
Category: Metabolite Pathway / Metabolic
Propagated by homology from PW223623

## Description
Cardiolipin (CL) is an important component of the inner mitochondrial membrane where it constitutes about 20% of the total lipid composition. It is essential for the optimal function of numerous enzymes that are involved in mitochondrial energy metabolism (Wikipedia). Cardiolipin biosynthesis occurs mainly in the mitochondria, but there also exists an alternative synthesis route for CDP-diacylglycerol that takes place in the endoplasmic reticulum. This second route may supplement this pathway. All membrane-localized enzymes are coloured dark green in the image. First, dihydroxyacetone phosphate (or glycerone phosphate) from glycolysis is used by the cytosolic enzyme glycerol-3-phosphate dehydrogenase [NAD(+)] to synthesize sn-glycerol 3-phosphate. Second, the mitochondrial outer membrane enzyme glycerol-3-phosphate acyltransferase esterifies an acyl-group to the sn-1 position of sn-glycerol 3-phosphate to form 1-acyl-sn-glycerol 3-phosphate (lysophosphatidic acid or LPA). Third, the enzyme 1-acyl-sn-glycerol-3-phosphate acyltransferase converts LPA into phosphatidic acid (PA or 1,2-diacyl-sn-glycerol 3-phosphate) by esterifying an acyl-group to the sn-2 position of the glycerol backbone. PA is then transferred to the inner mitochondrial membrane to continue cardiolipin synthesis. Fourth, magnesium-dependent phosphatidate cytidylyltransferase catalyzes the conversion of PA into CDP-diacylglycerol. Fifth, CDP-diacylglycerol--glycerol-3-phosphate 3-phosphatidyltransferase synthesizes phosphatidylglycerophosphate (PGP). Sixth, phosphatidylglycerophosphatase and protein-tyrosine phosphatase dephosphorylates PGP to form phosphatidylglycerol (PG). Last, cardiolipin synthase catalyzes the synthesis of cardiolipin by transferring a phosphatidyl group from a second CDP-diacylglycerol to PG. It requires a divalent metal cation cofactor.

## Proteins
Glycerol-3-phosphate dehydrogenase [NAD(+)], cytoplasmic (Gpd1, P13707); Glycerol-3-phosphate dehydrogenase [NAD(+)], cytoplasmic (Gpd1, Q5DTS5); 1-Acyl-sn-glycerol-3-phosphate acyltransferase epsilon (Agpat5, Q9D1E8); 1-acyl-sn-glycerol-3-phosphate acyltransferase epsilon (Agpat5, Q8CGN6); Phosphatidate cytidylyltransferase 2 (Cds2, Q99L43); Phosphatidate cytidylyltransferase 2 (Cds2, Q6NSU1); CDP-diacylglycerol--glycerol-3-phosphate 3-phosphatidyltransferase, mitochondrial (Pgs1, Q8BHF7); CDP-diacylglycerol--glycerol-3-phosphate 3-phosphatidyltransferase, mitochondrial (Pgs1, Q8R4R7); Phosphatidylglycerophosphatase and protein-tyrosine phosphatase 1 (Ptpmt1, Q66GT5); Phosphatidylglycerophosphatase and protein-tyrosine phosphatase 1 (Ptpmt1, Q9D622); Glycerol-3-phosphate acyltransferase; Cardiolipin synthase

## Genes in the diagram
Gpam, Crls1

## Metabolites
CDP-DG(15:0/15:0); Coenzyme A; Cytidine monophosphate; Cytidine triphosphate; Dihydroxyacetone phosphate; Glycerol 3-phosphate; Hydrogen Ion; LysoPA(15:0/0:0); NAD; NADH; Oleoyl-CoA; PA(15:0/15:0); PG(16:0/16:0); PGP(15:0/15:0); Phosphate; Pyrophosphate; Tetradecanoyl-CoA ; Water

## Reactions among these elements
1. Dihydroxyacetone phosphate + NADH => Glycerol 3-phosphate + NAD; catalysed by Glycerol-3-phosphate dehydrogenase [NAD(+)], cytoplasmic (Gpd1)
2. CDP-DG(15:0/15:0) + Glycerol 3-phosphate => PGP(15:0/15:0) + Cytidine monophosphate; catalysed by CDP-diacylglycerol--glycerol-3-phosphate 3-phosphatidyltransferase, mitochondrial

## References
PMID 3027100, PMID 3755721, PMID 3015943, PMID 1721057, PMID 16682971, PMID 16141072